A KEGG organism pathway
Organism: Cupriavidus sp. KK10 (Prokaryotes > Bacteria > Betaproteobacteria > Cupriavidus)
Genes are placed on KEGG's reference pathway by orthology. The organism may not use every step.

Reactions:
  L-Aspartate => 4-Phospho-L-aspartate. ATP + L-Aspartate <=> ADP + 4-Phospho-L-aspartate (R00480, EC 2.7.2.4). Catalysed by aspartate kinase: KB879_06425.
  Sulfate => Adenylyl sulfate. ATP + Sulfate <=> Diphosphate + Adenylyl sulfate (R00529, EC 2.7.7.4). Catalysed by bifunctional enzyme CysN/CysC: cysN (KB879_20570); sulfate adenylyltransferase subunit 1: KB879_27180; sulfate adenylyltransferase subunit 2: cysD (KB879_20575), cysD (KB879_27185).
  Pyruvate + L-Aspartate 4-semialdehyde => (2S,4S)-4-Hydroxy-2,3,4,5-tetrahydrodipicolinate. L-Aspartate 4-semialdehyde + Pyruvate <=> (2S,4S)-4-Hydroxy-2,3,4,5-tetrahydrodipicolinate + H2O (R10147, EC 4.3.3.7). Catalysed by 4-hydroxy-tetrahydrodipicolinate synthase: KB879_06020, dapA (KB879_09220), KB879_11505, dapA (KB879_14190), dapA (KB879_35390), dapA (KB879_38745), dapA (KB879_28435).
  (2S,4S)-4-Hydroxy-2,3,4,5-tetrahydrodipicolinate => 2,3,4,5-Tetrahydrodipicolinate. 2,3,4,5-Tetrahydrodipicolinate + NAD+ + H2O <=> (2S,4S)-4-Hydroxy-2,3,4,5-tetrahydrodipicolinate + NADH + H+ (R04198, EC 1.17.1.8). Catalysed by 4-hydroxy-tetrahydrodipicolinate reductase: dapB (KB879_28120), dapB (KB879_29055).
  (2S,4S)-4-Hydroxy-2,3,4,5-tetrahydrodipicolinate => 2,3,4,5-Tetrahydrodipicolinate. 2,3,4,5-Tetrahydrodipicolinate + NADP+ + H2O <=> (2S,4S)-4-Hydroxy-2,3,4,5-tetrahydrodipicolinate + NADPH + H+ (R04199, EC 1.17.1.8). Catalysed by 4-hydroxy-tetrahydrodipicolinate reductase: dapB.

Other genes on the map:
  asd (KB879_25000): aspartate-semialdehyde dehydrogenase [K00133; EC 1.2.1.11]

The pathway described above: Monobactam biosynthesis - Cupriavidus sp. KK10
KEGG pathway cuk00261
Class: Metabolism > Biosynthesis of other secondary metabolites
